One subsystem of AGORA2 Escherichia coli EC4196, a genome-scale metabolic model of Escherichia coli EC4196, version 2.01: 32 reactions and 35 genes.

reaction | equation | compartment | EC | gene rule | PMID
acyl-CoA dehydrogenase (Isobutiryl-CoA) | 2 isobutyryl-CoA(4-) + O2 -> 2 2-Methylprop-2-enoyl-CoA + 2 H2O | cytosol | 1.3.8.1 | ECEC4196_RS24320 | -
(2S)-alpha-Leucine 2,3-aminomutase | L-leucine <-> (3R)-beta-Leucine | cytosol | - | ECEC4196_RS11330 | -
dihydroxy-acid dehydratase (2,3-dihydroxy-3-methylbutanoate) | (R)-2,3-Dihydroxy-3-methylbutanoate -> 3-methyl-2-oxobutanoate + H2O | cytosol | 4.2.1.9 | 1005524.3.4527.peg | -
3-methyl-2-oxobutanoate synthase | 3-Carboxy-3-hydroxy-4-methylpentanoate + CoA + H+ <-> 3-methyl-2-oxobutanoate + Acetyl-CoA + H2O | cytosol | 2.3.3.13, 4.1.3.12 | 1005524.3.71.peg | -
Valine Transaminase | 2-Oxoglutarate + L-valine <-> 3-methyl-2-oxobutanoate + L-glutamate | cytosol | 2.6.1.42, 2.6.1.6 | 1005524.3.4526_18.peg | -
Valine-pyruvate aminotransferase, reversible | Pyruvate + L-valine <-> 3-methyl-2-oxobutanoate + L-alanine | cytosol | 2.6.1.66 | 1005524.3.4292.peg | -
Isoleucine Transaminase | 2-Oxoglutarate + L-isoleucine <-> 3-methyl-2-oxopentanoate + L-glutamate | cytosol | 2.6.1.42 | 1005524.3.4526_18.peg | -
2-oxoisovalerate dehydrogenase (acylating; 3-methyl-2-oxopentanoate) | 3-methyl-2-oxopentanoate + CoA + NAD+ -> 2-methylbutanoyl-CoA(4-) + CO2 + NADH | cytosol | 1.2.1.25 | - | -
(S)-2-methylbutanoyl-CoA:oxygen 2,3-oxidoreductase | 2 2-methylbutanoyl-CoA(4-) + O2 -> 2 2-methylcrotonoyl-CoA(4-) + 2 H2O | cytosol | 1.3.8.1 | ECEC4196_RS24320 | -
Leucine Transaminase | 2-Oxoglutarate + L-leucine <-> 4-methyl-2-oxopentanoate + L-glutamate | cytosol | 2.6.1.42, 2.6.1.6, 2.6.1.67 | 1005524.3.4526_18.peg | -
2-oxoisovalerate dehydrogenase (acylating; 4-methyl-2-oxopentaoate) | 4-methyl-2-oxopentanoate + CoA + NAD+ <-> CO2 + Isovaleryl-CoA + NADH | cytosol | 1.2.1.25 | - | -
3 hydroxyisobutyrate dehydrogenase | 3-hydroxy-2-methylpropanoate + NAD+ -> 2-methyl-3-oxopropanoate + H+ + NADH | cytosol | 1.1.1.31 | ECEC4196_RS10980 or ECEC4196_RS03180 | -
(2R,3S)-3-methylmalate:NAD+ oxidoreductase | D-erythro-3-Methylmalate + NAD+ -> 2-Oxobutanoate + CO2 + NADH | cytosol | - | 1005524.3.70.peg | -
(S)-2-Aceto-2-hydroxybutanoate pyruvate-lyase (carboxylating) | 2-Oxobutanoate + Hydroxy ethyl Thiamin diphosphate <-> (S)-2-Aceto-2-hydroxybutanoate + Thiamine diphosphate | cytosol | 2.2.1.6 | 1005524.3.4437_7.peg or 1005524.3.4438_6.peg or 1005524.3.4524_6.peg or 1005524.3.4525_7.peg or 1005524.3.74_6.peg or 1005524.3.75_7.peg | -
(S)-2-Aceto-2-hydroxybutanoate isomerase | (S)-2-Aceto-2-hydroxybutanoate <-> (R)-3-Hydroxy-3-methyl-2-oxopentanoate | cytosol | 1.1.1.86, 5.4.99.3 | (WP_001301798.1 or ECEC4196_RS03535) or (WP_001301798.1 or ECEC4196_RS03535) | -
(R)-2,3-Dihydroxy-3-methylpentanoate:NADP+ oxidoreductase | (R)-2,3-Dihydroxy-3-methylpentanoate + NADP+ <-> (R)-3-Hydroxy-3-methyl-2-oxopentanoate + H+ + NADPH | cytosol | 1.1.1.86 | (ECEC4196_RS03535 or WP_001301798.1) or (WP_001301798.1 or ECEC4196_RS03535) | -
ketol-acid reductoisomerase (2-Acetolactate) | (S)-2-Aceto-2-hydroxybutanoate + H+ + NADPH <-> (R)-2,3-Dihydroxy-3-methylpentanoate + NADP+ | cytosol | 1.1.1.86 | 1005524.3.4530.peg | -
Dihydroxy-acid dehydratase (2,3-dihydroxy-3-methylpentanoate) | (R)-2,3-Dihydroxy-3-methylpentanoate -> 3-methyl-2-oxopentanoate + H2O | cytosol | 4.2.1.9 | 1005524.3.4527.peg | -
pyruvatethiamin diphosphate acetaldehydetransferase | H+ + Pyruvate + Thiamine diphosphate -> CO2 + Hydroxy ethyl Thiamin diphosphate | cytosol | 2.2.1.6 | ((ECEC4196_RS03565 or ECEC4196_RS25155 or ECEC4196_RS04005) and (ECEC4196_RS03560 or ECEC4196_RS04010 or ECEC4196_RS25150 or WP_001301948.1)) or (ECEC4196_RS24985 or WP_000003820.1) or (WP_000168421.1 or WP_000751612.1) | -
2-Acetolactate pyruvate-lyase (carboxylating) | (S)-2-Acetolactate + Thiamine diphosphate <-> Hydroxy ethyl Thiamin diphosphate + Pyruvate | cytosol | 2.2.1.6 | 1005524.3.4437_7.peg or 1005524.3.4438_6.peg or 1005524.3.4524_6.peg or 1005524.3.4525_7.peg or 1005524.3.74_6.peg or 1005524.3.75_7.peg | -
acetolactate synthase | H+ + 2 Pyruvate -> (S)-2-Acetolactate + CO2 | cytosol | 2.2.1.6 | WP_000751612.1 or WP_000168421.1 | -
(S)-2-Acetolactate isomerase | (S)-2-Acetolactate <-> 2-Oxo-3-hydroxyisovalerate | cytosol | 5.4.99.3, 1.1.1.86 | 1005524.3.4530.peg | -
ketol-acid reductoisomerase (2,3-dihydroxy-3-methylbutanoate) | (R)-2,3-Dihydroxy-3-methylbutanoate + NADP+ <-> 2-Oxo-3-hydroxyisovalerate + H+ + NADPH | cytosol | 1.1.1.86 | 1005524.3.4530.peg | -
ketol-acid reductoisomerase (2,3-dihydroxy-3-methylbutanoate) | (R)-2,3-Dihydroxy-3-methylbutanoate + NADP+ <-> (S)-2-Acetolactate + H+ + NADPH | cytosol | 1.1.1.86 | 1005524.3.4530.peg | -
Lipoamide synthase | S-Acetyldihydrolipoamide + Thiamine diphosphate -> Hydroxy ethyl Thiamin diphosphate + lipoamide | cytosol | 1.2.4.1 | ECEC4196_RS24985 or WP_000003820.1 | -
3-isopropylmalate dehydrogenase (EC 1.1.1.85) | 3-Carboxy-2-hydroxy-4-methylpentanoate + NAD+ <-> 3-Carboxy-4-methyl-2-oxopentanoate + H+ + NADH | cytosol | 1.1.1.85 | 1005524.3.70.peg | -
2-Oxo-4-methyl-3-carboxypentanoate decarboxylation | 3-Carboxy-4-methyl-2-oxopentanoate + H+ -> 4-methyl-2-oxopentanoate + CO2 | cytosol | 1.1.1.85 | - | -
3-isopropylmalate dehydratase | 3-Carboxy-2-hydroxy-4-methylpentanoate <-> 2-Isopropylmaleate + H2O | cytosol | 4.2.1.33 | 1005524.3.68_16.peg or 1005524.3.69_15.peg | -
2-isopropylmalate hydratase | 2-Isopropylmaleate + H2O <-> 3-Carboxy-3-hydroxy-4-methylpentanoate | cytosol | 4.2.1.33 | 1005524.3.68_16.peg or 1005524.3.69_15.peg | -
2-Methylacetyl-CoA thiolase | 2-methylacetoacetyl-CoA(4-) + CoA -> Acetyl-CoA + Propanoyl-CoA | cytosol | 2.3.1.16 | ECEC4196_RS10975 or ECEC4196_RS03185 | -
Methylmalonyl Coenzyme A Decarboxylase | H+ + (S)-methylmalonyl-CoA(5-) -> CO2 + Propanoyl-CoA | cytosol | 4.1.1.9 | WP_000122080.1 or ECEC4196_RS07950 | -
(2R,3S)-2-methylmalyl-CoA hydro-lyase (2-methylfumaryl-CoA-forming) | L-erythro-3-Methylmalyl-CoA <-> H2O + H+ + Mesaconyl-CoA | cytosol | - | ECEC4196_RS10980 or ECEC4196_RS03180 | -

Genes: ECEC4196_RS03535, WP_001301798.1, 1005524.3.71.peg, 1005524.3.4437_7.peg, 1005524.3.4438_6.peg, 1005524.3.4524_6.peg, 1005524.3.4525_7.peg, 1005524.3.74_6.peg, 1005524.3.75_7.peg, WP_000751612.1, WP_000168421.1, ECEC4196_RS03565, ECEC4196_RS25155, ECEC4196_RS04005, ECEC4196_RS03560, ECEC4196_RS04010, ECEC4196_RS25150, WP_001301948.1, ECEC4196_RS24985, WP_000003820.1, ECEC4196_RS24320, 1005524.3.4530.peg, ECEC4196_RS11330, 1005524.3.4527.peg, ECEC4196_RS10980, ECEC4196_RS03180, 1005524.3.4526_18.peg, 1005524.3.70.peg, 1005524.3.68_16.peg, 1005524.3.69_15.peg, ECEC4196_RS10975, ECEC4196_RS03185, WP_000122080.1, ECEC4196_RS07950, 1005524.3.4292.peg

Subsystem: Valine, leucine, and isoleucine metabolism